A KEGG organism pathway
Organism: Anabaena cylindrica (Prokaryotes > Bacteria > Cyanobacteriota > Anabaena) (part 1 of 2)
Genes are placed on KEGG's reference pathway by orthology. The organism may not use every step.

[Reaction sequence 1]
1) L-Glutamate => L-Glutamyl-tRNA(Glu). tRNA(Glu) + L-Glutamate + ATP <=> L-Glutamyl-tRNA(Glu) + Diphosphate + AMP (R05578, EC 6.1.1.17). Catalysed by glutamyl-tRNA synthetase: Anacy_4835.
2) L-Glutamyl-tRNA(Glu) => (S)-4-Amino-5-oxopentanoate. L-Glutamyl-tRNA(Glu) + NADPH + H+ <=> (S)-4-Amino-5-oxopentanoate + tRNA(Glu) + NADP+ (R04109, EC 1.2.1.70). Catalysed by glutamyl-tRNA reductase: Anacy_2452.
3) (S)-4-Amino-5-oxopentanoate => 5-Aminolevulinate. 5-Aminolevulinate <=> (S)-4-Amino-5-oxopentanoate (R02272, EC 5.4.3.8). Catalysed by glutamate-1-semialdehyde 2,1-aminomutase: Anacy_3500, Anacy_5455.
4) 5-Aminolevulinate => Porphobilinogen. 2 5-Aminolevulinate <=> Porphobilinogen + 2 H2O (R00036, EC 4.2.1.24). Catalysed by porphobilinogen synthase: Anacy_0537, Anacy_5206.
5) Porphobilinogen => Hydroxymethylbilane. 4 Porphobilinogen + H2O <=> Hydroxymethylbilane + 4 Ammonia (R00084, EC 2.5.1.61). Catalysed by hydroxymethylbilane synthase: Anacy_5245.
6) Hydroxymethylbilane => Uroporphyrinogen III. Hydroxymethylbilane <=> Uroporphyrinogen III + H2O (R03165, EC 4.2.1.75). Catalysed by uroporphyrinogen-III synthase: Anacy_5292.
7) Uroporphyrinogen III => Coproporphyrinogen III. Uroporphyrinogen III <=> Coproporphyrinogen III + 4 CO2 (R03197, EC 4.1.1.37). Catalysed by uroporphyrinogen decarboxylase: Anacy_5239.
8) Coproporphyrinogen III => Protoporphyrinogen IX. Coproporphyrinogen III + Oxygen <=> Protoporphyrinogen IX + 2 CO2 + 2 H2O (R03220, EC 1.3.3.3). Catalysed by coproporphyrinogen III oxidase: Anacy_3446, Anacy_3759. Alternatively: Coproporphyrinogen III + 2 S-Adenosyl-L-methionine <=> Protoporphyrinogen IX + 2 CO2 + 2 L-Methionine + 2 5'-Deoxyadenosine (R06895, EC 1.3.98.3). Catalysed by oxygen-independent coproporphyrinogen III oxidase: Anacy_0231.
9) Protoporphyrinogen IX => Protoporphyrin. Protoporphyrinogen IX + 3 Acceptor <=> Protoporphyrin + 3 Reduced acceptor (R12605, EC 1.3.99.-). Catalysed by protoporphyrinogen IX oxidase: Anacy_5336.
10) Protoporphyrin => Heme. Protoporphyrin + Fe2+ <=> Heme + 2 H+ (R00310, EC 4.98.1.1). Catalysed by protoporphyrin/coproporphyrin ferrochelatase: Anacy_1831, Anacy_4700.

[Reaction sequence 2 (genes listed for only part of it)]
1) Chorismate <=> Isochorismate (R01717, EC 5.4.4.2). Catalysed by menaquinone-specific isochorismate synthase: Anacy_4416.
2) Isochorismate => 2-Succinyl-5-enolpyruvyl-6-hydroxy-3-cyclohexene-1-carboxylate. Isochorismate + 2-Oxoglutarate <=> 2-Succinyl-5-enolpyruvyl-6-hydroxy-3-cyclohexene-1-carboxylate + CO2 (R08165, EC 2.2.1.9). Catalysed by 2-succinyl-5-enolpyruvyl-6-hydroxy-3-cyclohexene-1-carboxylate synthase: Anacy_3526.
3) 2-Succinyl-5-enolpyruvyl-6-hydroxy-3-cyclohexene-1-carboxylate => (1R,6R)-6-Hydroxy-2-succinylcyclohexa-2,4-diene-1-carboxylate. 2-Succinyl-5-enolpyruvyl-6-hydroxy-3-cyclohexene-1-carboxylate <=> (1R,6R)-6-Hydroxy-2-succinylcyclohexa-2,4-diene-1-carboxylate + Pyruvate (R08166, EC 4.2.99.20). Catalysed by 2-succinyl-6-hydroxy-2,4-cyclohexadiene-1-carboxylate synthase: Anacy_0915.
4) (1R,6R)-6-Hydroxy-2-succinylcyclohexa-2,4-diene-1-carboxylate => 2-Succinylbenzoate. 2-Succinylbenzoate + H2O <=> (1R,6R)-6-Hydroxy-2-succinylcyclohexa-2,4-diene-1-carboxylate (R04031, EC 4.2.1.113). Catalysed by o-succinylbenzoate synthase: Anacy_4418.
5) 2-Succinylbenzoate => 2-Succinylbenzoyl-CoA. ATP + 2-Succinylbenzoate + CoA <=> AMP + Diphosphate + 2-Succinylbenzoyl-CoA (R04030, EC 6.2.1.26). Catalysed by o-succinylbenzoate---CoA ligase: Anacy_4419.
6) 2-Succinylbenzoyl-CoA => 1,4-Dihydroxy-2-naphthoyl-CoA. 2-Succinylbenzoyl-CoA <=> 1,4-Dihydroxy-2-naphthoyl-CoA + H2O (R07263, EC 4.1.3.36). Catalysed by naphthoate synthase: Anacy_1545.
7) 1,4-Dihydroxy-2-naphthoyl-CoA => 1,4-Dihydroxy-2-naphthoate. 1,4-Dihydroxy-2-naphthoyl-CoA + H2O <=> 1,4-Dihydroxy-2-naphthoate + CoA (R07262, EC 3.1.2.28). Catalysed by 1,4-dihydroxy-2-naphthoyl-CoA hydrolase: Anacy_4420.
8) 1,4-Dihydroxy-2-naphthoate => 2-Carboxy-1,4-naphthoquinone. Reaction R12254. No gene is listed for this step.
9) 2-Carboxy-1,4-naphthoquinone + Phytyl diphosphate => 2-Phytyl-1,4-naphthoquinone. Phytyl diphosphate + 2-Carboxy-1,4-naphthoquinone <=> 2-Phytyl-1,4-naphthoquinone + Diphosphate + CO2 (R12255, EC 2.5.1.130). Catalysed by 2-carboxy-1,4-naphthoquinone phytyltransferase: Anacy_4417.
10) 2-Phytyl-1,4-naphthoquinone => Demethylphylloquinol. 2-Phytyl-1,4-naphthoquinone + NADPH + H+ <=> Demethylphylloquinol + NADP+ (R11061, EC 1.6.5.12). Catalysed by demethylphylloquinone reductase: Anacy_2011, Anacy_4522.
11) Demethylphylloquinol => Phylloquinol. Demethylphylloquinol + S-Adenosyl-L-methionine <=> Phylloquinol + S-Adenosyl-L-homocysteine (R04994, EC 2.1.1.329). Catalysed by demethylphylloquinol methyltransferase: Anacy_5065.

[Reaction sequence 3 (genes listed for only part of it)]
1) GTP => Formamidopyrimidine nucleoside triphosphate. GTP + H2O <=> Formamidopyrimidine nucleoside triphosphate (R00428, EC 3.5.4.16). Catalysed by GTP cyclohydrolase IA: Anacy_3393, Anacy_5209.
2) Formamidopyrimidine nucleoside triphosphate => 2,5-Diaminopyrimidine nucleoside triphosphate. Formamidopyrimidine nucleoside triphosphate + H2O <=> 2,5-Diaminopyrimidine nucleoside triphosphate + Formate (R05046, EC 3.5.4.16). Catalysed by GTP cyclohydrolase IA: Anacy_3393, Anacy_5209.
3) 2,5-Diaminopyrimidine nucleoside triphosphate <=> 2,5-Diamino-6-(5'-triphosphoryl-3',4'-trihydroxy-2'-oxopentyl)-amino-4-oxopyrimidine (R05048, EC 3.5.4.16). Catalysed by GTP cyclohydrolase IA: Anacy_3393, Anacy_5209.
4) 2,5-Diamino-6-(5'-triphosphoryl-3',4'-trihydroxy-2'-oxopentyl)-amino-4-oxopyrimidine => 7,8-Dihydroneopterin 3'-triphosphate. 7,8-Dihydroneopterin 3'-triphosphate + H2O <=> 2,5-Diamino-6-(5'-triphosphoryl-3',4'-trihydroxy-2'-oxopentyl)-amino-4-oxopyrimidine (R04639, EC 3.5.4.16). Catalysed by GTP cyclohydrolase IA: Anacy_3393, Anacy_5209.
5) 7,8-Dihydroneopterin 3'-triphosphate => Dihydroneopterin phosphate. Reaction R04638. No gene is listed for this step.
6) Dihydroneopterin phosphate => 7,8-Dihydroneopterin. Reaction R04621. No gene is listed for this step.
Alternative to steps 5-6: 7,8-Dihydroneopterin 3'-triphosphate => 7,8-Dihydroneopterin. 7,8-Dihydroneopterin 3'-triphosphate + 3 H2O <=> 7,8-Dihydroneopterin + 3 Orthophosphate (R04620, EC 3.1.3.1). Catalysed by alkaline phosphatase: Anacy_1577, Anacy_4979; alkaline phosphatase D: Anacy_2372.
7) 7,8-Dihydroneopterin => 6-(Hydroxymethyl)-7,8-dihydropterin. 7,8-Dihydroneopterin <=> Glycolaldehyde + 6-(Hydroxymethyl)-7,8-dihydropterin (R03504, EC 4.1.2.25). Catalysed by 7,8-dihydroneopterin aldolase/epimerase/oxygenase: Anacy_3527.
8) 6-(Hydroxymethyl)-7,8-dihydropterin => 6-Hydroxymethyl-7,8-dihydropterin diphosphate. ATP + 6-(Hydroxymethyl)-7,8-dihydropterin <=> AMP + 6-Hydroxymethyl-7,8-dihydropterin diphosphate (R03503, EC 2.7.6.3). Catalysed by 2-amino-4-hydroxy-6-hydroxymethyldihydropteridine diphosphokinase: Anacy_4382.
9) From the product of step 7: 6-(Hydroxymethyl)-7,8-dihydropterin => Dihydropteroate. 6-(Hydroxymethyl)-7,8-dihydropterin + 4-Aminobenzoate <=> Dihydropteroate + H2O (R03066, EC 2.5.1.15). Catalysed by dihydropteroate synthase: Anacy_2554.
10) From the product of step 8: 6-Hydroxymethyl-7,8-dihydropterin diphosphate => Dihydropteroate. 6-Hydroxymethyl-7,8-dihydropterin diphosphate + 4-Aminobenzoate <=> Diphosphate + Dihydropteroate (R03067, EC 2.5.1.15). Catalysed by dihydropteroate synthase: Anacy_2554.
11) Dihydropteroate => Dihydrofolate. ATP + Dihydropteroate + L-Glutamate <=> ADP + Orthophosphate + Dihydrofolate (R02237, EC 6.3.2.12, 6.3.2.17). Catalysed by dihydrofolate synthase / folylpolyglutamate synthase: Anacy_2063.
12) Dihydrofolate <=> Tetrahydrofolate. Tetrahydrofolate + NAD+ <=> Dihydrofolate + NADH + H+ (R00936, EC 1.5.1.3). Catalysed by dihydrofolate reductase: Anacy_0527. Alternatively: Tetrahydrofolate + NADP+ <=> Dihydrofolate + NADPH + H+ (R00939, EC 1.5.1.3). Catalysed by dihydrofolate reductase: Anacy_0527.

[Reaction sequence 4]
1) UMP <=> UDP. ATP + UMP <=> ADP + UDP (R00158, EC 2.7.4.22). Catalysed by uridylate kinase: Anacy_0413.
2) UDP <=> UTP. ATP + UDP <=> ADP + UTP (R00156, EC 2.7.4.6). Catalysed by nucleoside-diphosphate kinase: Anacy_2960.
3) UTP => CTP. ATP + UTP + Ammonia <=> ADP + Orthophosphate + CTP (R00571, EC 6.3.4.2). Catalysed by CTP synthase: Anacy_1457. Alternatively: ATP + UTP + L-Glutamine + H2O <=> ADP + Orthophosphate + CTP + L-Glutamate (R00573, EC 6.3.4.2). Catalysed by CTP synthase: Anacy_1457.
4) CTP <=> CDP. ATP + CDP <=> ADP + CTP (R00570, EC 2.7.4.6). Catalysed by nucleoside-diphosphate kinase: Anacy_2960.

[Reaction sequence 5]
1) L-Aspartate => Iminoaspartate. L-Aspartate + Oxygen <=> Iminoaspartate + Hydrogen peroxide (R00481, EC 1.4.3.16). Catalysed by L-aspartate oxidase: Anacy_4876.
2) Iminoaspartate => Quinolinate. Quinolinate + 2 H2O + Orthophosphate <=> Iminoaspartate + Glycerone phosphate (R04292, EC 2.5.1.72). Catalysed by quinolinate synthase: Anacy_1111.
3) Quinolinate => Nicotinate D-ribonucleotide. Nicotinate D-ribonucleotide + Diphosphate + CO2 <=> Quinolinate + 5-Phospho-alpha-D-ribose 1-diphosphate (R03348, EC 2.4.2.19). Catalysed by nicotinate-nucleotide pyrophosphorylase (carboxylating): Anacy_1478.
4) Nicotinate D-ribonucleotide => Deamino-NAD+. ATP + Nicotinate D-ribonucleotide <=> Diphosphate + Deamino-NAD+ (R03005, EC 2.7.7.18). Catalysed by nicotinate-nucleotide adenylyltransferase: Anacy_0264, Anacy_1670.
5) Deamino-NAD+ => NAD+. ATP + Deamino-NAD+ + L-Glutamine + H2O <=> AMP + Diphosphate + NAD+ + L-Glutamate (R00257, EC 6.3.5.1). Catalysed by NAD+ synthase (glutamine-hydrolysing): Anacy_1672.

[Reaction sequence 6]
1) L-Valine <=> 3-Methyl-2-oxobutanoic acid. L-Valine + 2-Oxoglutarate <=> 3-Methyl-2-oxobutanoic acid + L-Glutamate (R01214, EC 2.6.1.42). Catalysed by branched-chain amino acid aminotransferase: Anacy_3718.
2) 3-Methyl-2-oxobutanoic acid => 2-Dehydropantoate. 5,10-Methylenetetrahydrofolate + 3-Methyl-2-oxobutanoic acid + H2O <=> Tetrahydrofolate + 2-Dehydropantoate (R01226, EC 2.1.2.11). Catalysed by 3-methyl-2-oxobutanoate hydroxymethyltransferase: Anacy_0027.
3) 2-Dehydropantoate => (R)-Pantoate. (R)-Pantoate + NADP+ <=> 2-Dehydropantoate + NADPH + H+ (R02472, EC 1.1.1.169). Catalysed by 2-dehydropantoate 2-reductase: Anacy_2269, Anacy_5623.
4) New starting compound: L-Aspartate => beta-Alanine. L-Aspartate <=> beta-Alanine + CO2 (R00489, EC 4.1.1.11). Catalysed by aspartate 1-decarboxylase: Anacy_1518.
5) (R)-Pantoate + beta-Alanine => Pantothenate. ATP + (R)-Pantoate + beta-Alanine <=> AMP + Diphosphate + Pantothenate (R02473, EC 6.3.2.1). Catalysed by pantoate ligase / CMP/dCMP kinase: Anacy_0164.

[Reaction sequence 7]
1) Pantothenate => D-4'-Phosphopantothenate. ATP + Pantothenate <=> ADP + D-4'-Phosphopantothenate (R03018, EC 2.7.1.33). Catalysed by type III pantothenate kinase: Anacy_2634.
2) D-4'-Phosphopantothenate => (R)-4'-Phosphopantothenoyl-L-cysteine. CTP + D-4'-Phosphopantothenate + L-Cysteine <=> CMP + Diphosphate + (R)-4'-Phosphopantothenoyl-L-cysteine (R04231, EC 6.3.2.5). Catalysed by phosphopantothenoylcysteine decarboxylase / phosphopantothenate---cysteine ligase: Anacy_0363.
3) (R)-4'-Phosphopantothenoyl-L-cysteine => Pantetheine 4'-phosphate. (R)-4'-Phosphopantothenoyl-L-cysteine <=> Pantetheine 4'-phosphate + CO2 (R03269, EC 4.1.1.36). Catalysed by phosphopantothenoylcysteine decarboxylase / phosphopantothenate---cysteine ligase: Anacy_0363.
4) Pantetheine 4'-phosphate => Dephospho-CoA. ATP + Pantetheine 4'-phosphate <=> Diphosphate + Dephospho-CoA (R03035, EC 2.7.7.3). Catalysed by pantetheine-phosphate adenylyltransferase: Anacy_1561.
5) Dephospho-CoA => CoA. ATP + Dephospho-CoA <=> ADP + CoA (R00130, EC 2.7.1.24). Catalysed by dephospho-CoA kinase: Anacy_5293.

[Reaction sequence 8]
1) GTP => (8S)-3',8-Cyclo-7,8-dihydroguanosine 5'-triphosphate. GTP + S-Adenosyl-L-methionine + Reduced acceptor <=> (8S)-3',8-Cyclo-7,8-dihydroguanosine 5'-triphosphate + 5'-Deoxyadenosine + L-Methionine + Acceptor (R09394, EC 4.1.99.22). Catalysed by GTP 3',8-cyclase: Anacy_0256.
2) (8S)-3',8-Cyclo-7,8-dihydroguanosine 5'-triphosphate => Precursor Z. (8S)-3',8-Cyclo-7,8-dihydroguanosine 5'-triphosphate + H2O <=> Precursor Z + Diphosphate (R11372, EC 4.6.1.17). Catalysed by cyclic pyranopterin monophosphate synthase: Anacy_3828.
3) Precursor Z => Molybdopterin. Precursor Z + 2 Thiocarboxy-[sulfur-carrier protein] <=> Molybdopterin + 2 Sulfur-carrier protein (R09395, EC 2.8.1.12). Catalysed by molybdopterin synthase catalytic subunit: Anacy_3565.
4) Molybdopterin => Adenylated molybdopterin. ATP + Molybdopterin <=> Diphosphate + Adenylated molybdopterin (R09726, EC 2.7.7.75). Catalysed by molybdopterin adenylyltransferase: Anacy_1579.
5) Adenylated molybdopterin => Molybdoenzyme molybdenum cofactor. Adenylated molybdopterin + Molybdate <=> Molybdoenzyme molybdenum cofactor + AMP + H2O (R09735, EC 2.10.1.1). Catalysed by molybdopterin molybdotransferase: Anacy_5221.

[Reaction sequence 9]
1) Pimeloyl-[acyl-carrier protein] => 8-Amino-7-oxononanoate. Pimeloyl-[acyl-carrier protein] + L-Alanine <=> 8-Amino-7-oxononanoate + Acyl-carrier protein + CO2 (R10124, EC 2.3.1.47). Catalysed by 8-amino-7-oxononanoate synthase: Anacy_4435.
2) New starting compound: Pimeloyl-CoA => 8-Amino-7-oxononanoate. Pimeloyl-CoA + L-Alanine <=> 8-Amino-7-oxononanoate + CoA + CO2 (R03210, EC 2.3.1.47). Catalysed by 8-amino-7-oxononanoate synthase: Anacy_4435.
3) 8-Amino-7-oxononanoate => 8-Amino-7-(carboxyamino)nonanoate. 8-Amino-7-oxononanoate + Protein lysine + CO2 <=> 8-Amino-7-(carboxyamino)nonanoate + [Protein]-(S)-2-amino-6-oxohexanoate (R12935, EC 2.6.1.121). Catalysed by 8-amino-7-oxononanoate carboxylating dehydrogenase: Anacy_4347.
4) 8-Amino-7-(carboxyamino)nonanoate => Dethiobiotin. 8-Amino-7-(carboxyamino)nonanoate + ATP <=> Dethiobiotin + ADP + Orthophosphate (R12934, EC 6.3.3.3). Catalysed by dethiobiotin synthetase: Anacy_4577.
5) Dethiobiotin => Biotin. Dethiobiotin + Sulfur donor + 2 S-Adenosyl-L-methionine + 2 e- + 2 H+ <=> Biotin + 2 L-Methionine + 2 5'-Deoxyadenosine (R01078, EC 2.8.1.6). Catalysed by biotin synthase: Anacy_3353.

[Reaction sequence 10]
1) IMP => N6-(1,2-Dicarboxyethyl)-AMP. GTP + IMP + L-Aspartate <=> GDP + Orthophosphate + N6-(1,2-Dicarboxyethyl)-AMP (R01135, EC 6.3.4.4). Catalysed by adenylosuccinate synthase: Anacy_3890.
2) N6-(1,2-Dicarboxyethyl)-AMP => AMP. N6-(1,2-Dicarboxyethyl)-AMP <=> Fumarate + AMP (R01083, EC 4.3.2.2). Catalysed by adenylosuccinate lyase: Anacy_4702.
3) AMP => ADP. ATP + AMP <=> 2 ADP (R00127, EC 2.7.4.3). Catalysed by adenylate kinase: Anacy_2299, Anacy_3938.
4) ADP => ATP. ATP + NDP <=> ADP + Nucleoside triphosphate (R00331, EC 2.7.4.6). Catalysed by nucleoside-diphosphate kinase: Anacy_2960.

[Reaction sequence 11]
1) Octanoyl-[acp] => [Lipoyl-carrier protein E2]-N6-octanoyl-L-lysine. Octanoyl-[acp] + Lipoyl-carrier protein E2 <=> [Lipoyl-carrier protein E2]-N6-octanoyl-L-lysine + Acyl-carrier protein (R12427, EC 2.3.1.181). Catalysed by lipoyl(octanoyl) transferase: Anacy_4723.
2) [Lipoyl-carrier protein E2]-N6-octanoyl-L-lysine => Enzyme N6-(dihydrolipoyl)lysine. [Lipoyl-carrier protein E2]-N6-octanoyl-L-lysine + [Fe-S] cluster scaffold protein carrying a [4Fe-4S]2+ cluster + 2 S-Adenosyl-L-methionine + 2 Reduced [2Fe-2S] ferredoxin + 8 H+ <=> Enzyme N6-(dihydrolipoyl)lysine + [Fe-S] cluster scaffold protein + 2 Hydrogen sulfide + 4 Fe2+ + 2 L-Methionine + 2 5'-Deoxyadenosine + 2 Oxidized [2Fe-2S] ferredoxin (R12423, EC 2.8.1.8). Catalysed by lipoyl synthase: Anacy_2897, Anacy_4820.
3) From the substrate of step 1: Octanoyl-[acp] => [Glycine cleavage system H]-N6-octanoyl-L-lysine. Octanoyl-[acp] + Glycine cleavage system H <=> [Glycine cleavage system H]-N6-octanoyl-L-lysine + Acyl-carrier protein (R12428, EC 2.3.1.181). Catalysed by lipoyl(octanoyl) transferase: Anacy_4723.
4) [Glycine cleavage system H]-N6-octanoyl-L-lysine => Dihydrolipoylprotein. [Glycine cleavage system H]-N6-octanoyl-L-lysine + [Fe-S] cluster scaffold protein carrying a [4Fe-4S]2+ cluster + 2 S-Adenosyl-L-methionine + 2 Reduced [2Fe-2S] ferredoxin + 8 H+ <=> Dihydrolipoylprotein + [Fe-S] cluster scaffold protein + 2 Hydrogen sulfide + 4 Fe2+ + 2 L-Methionine + 2 5'-Deoxyadenosine + 2 Oxidized [2Fe-2S] ferredoxin (R12424, EC 2.8.1.8). Catalysed by lipoyl synthase: Anacy_2897, Anacy_4820.

[Reaction sequence 12 (genes listed for only part of it)]
1) Uroporphyrinogen III => Precorrin 2. 2 S-Adenosyl-L-methionine + Uroporphyrinogen III <=> 2 S-Adenosyl-L-homocysteine + Precorrin 2 (R03194, EC 2.1.1.107). Catalysed by uroporphyrin-III C-methyltransferase: Anacy_1893, Anacy_5291.
2) Precorrin 2 => Sirohydrochlorin. Reaction R03947. No gene is listed for this step.
3) Sirohydrochlorin => Cobalt-sirohydrochlorin. Sirohydrochlorin + Cobalt ion <=> Cobalt-sirohydrochlorin + 2 H+ (R05807, EC 4.99.1.3). Catalysed by sirohydrochlorin cobaltochelatase: Anacy_1892.
4) Cobalt-sirohydrochlorin => Cobalt-factor III. Cobalt-sirohydrochlorin + S-Adenosyl-L-methionine <=> Cobalt-factor III + S-Adenosyl-L-homocysteine (R05808, EC 2.1.1.151). Catalysed by precorrin-2/cobalt-factor-2 C20-methyltransferase: Anacy_5143.
5) Cobalt-factor III => Cobalt-precorrin 4. S-Adenosyl-L-methionine + Cobalt-factor III + Reduced acceptor <=> S-Adenosyl-L-homocysteine + Cobalt-precorrin 4 + Acceptor (R11580, EC 2.1.1.272). Catalysed by cobalt-precorrin 5A hydrolase / cobalt-factor III methyltransferase / precorrin-3B C17-methyltransferase: Anacy_5144.
6) Cobalt-precorrin 4 => Cobalt-precorrin 5A. Cobalt-precorrin 4 + S-Adenosyl-L-methionine <=> Cobalt-precorrin 5A + S-Adenosyl-L-homocysteine (R05810, EC 2.1.1.271). Catalysed by precorrin-4/cobalt-precorrin-4 C11-methyltransferase: Anacy_1559.
7) Cobalt-precorrin 5A => Cobalt-precorrin 5B. Cobalt-precorrin 5A + H2O <=> Cobalt-precorrin 5B + Acetaldehyde (R07772, EC 3.7.1.12). Catalysed by cobalt-precorrin 5A hydrolase: Anacy_4709; cobalt-precorrin 5A hydrolase / cobalt-factor III methyltransferase / precorrin-3B C17-methyltransferase: Anacy_5144.
8) Cobalt-precorrin 5B => Cobalt-precorrin 6. Cobalt-precorrin 5B + S-Adenosyl-L-methionine <=> Cobalt-precorrin 6 + S-Adenosyl-L-homocysteine (R07773, EC 2.1.1.195). Catalysed by cobalt-precorrin-5B (C1)-methyltransferase: Anacy_4120.
9) Cobalt-precorrin 6 => Cobalt-dihydro-precorrin 6. Cobalt-precorrin 6 + NADH + H+ <=> Cobalt-dihydro-precorrin 6 + NAD+ (R05812, EC 1.3.1.106). Catalysed by precorrin-6A/cobalt-precorrin-6A reductase: Anacy_4770.
10) Cobalt-dihydro-precorrin 6 => Cobalt-precorrin 7. Cobalt-dihydro-precorrin 6 + S-Adenosyl-L-methionine <=> Cobalt-precorrin 7 + S-Adenosyl-L-homocysteine + CO2 (R07774, EC 2.1.1.196). Catalysed by precorrin-6B C5,15-methyltransferase / cobalt-precorrin-6B C5,C15-methyltransferase: Anacy_5259; cobalt-precorrin-6B (C15)-methyltransferase: Anacy_2653.
11) Cobalt-precorrin 7 => Cobalt-precorrin 8. Cobalt-precorrin 7 + S-Adenosyl-L-methionine <=> Cobalt-precorrin 8 + S-Adenosyl-L-homocysteine (R07775, EC 2.1.1.289). Catalysed by precorrin-6B C5,15-methyltransferase / cobalt-precorrin-6B C5,C15-methyltransferase: Anacy_5259.
12) Cobalt-precorrin 8 <=> Cobyrinate (R05814, EC 5.4.99.60). Catalysed by precorrin-8X/cobalt-precorrin-8 methylmutase: Anacy_0609, Anacy_5142, Anacy_5827.
13) Cobyrinate => Cob(II)yrinate a,c diamide. Cobyrinate + 2 L-Glutamine + 2 ATP + 2 H2O <=> Cob(II)yrinate a,c diamide + 2 L-Glutamate + 2 ADP + 2 Orthophosphate (R05815, EC 6.3.5.11). Catalysed by cobyrinic acid a,c-diamide synthase: Anacy_1026.

[Reaction sequence 13 (genes listed for only part of it)]
1) Uroporphyrinogen III => Precorrin 2. Reaction R03194 (Anacy_1893, Anacy_5291), as in step 1 of reaction sequence 12.
2) Precorrin 2 => Precorrin 3A. S-Adenosyl-L-methionine + Precorrin 2 <=> S-Adenosyl-L-homocysteine + Precorrin 3A + H+ (R03948, EC 2.1.1.130). Catalysed by precorrin-2/cobalt-factor-2 C20-methyltransferase: Anacy_5143.
3) Precorrin 3A => Precorrin 3B. Reaction R05217. No gene is listed for this step.
4) Precorrin 3B => Precorrin 4. S-Adenosyl-L-methionine + Precorrin 3B <=> S-Adenosyl-L-homocysteine + Precorrin 4 (R05180, EC 2.1.1.131). Catalysed by cobalt-precorrin 5A hydrolase / cobalt-factor III methyltransferase / precorrin-3B C17-methyltransferase: Anacy_5144.
5) Precorrin 4 => Precorrin 5. S-Adenosyl-L-methionine + Precorrin 4 <=> S-Adenosyl-L-homocysteine + Precorrin 5 (R05181, EC 2.1.1.133). Catalysed by precorrin-4/cobalt-precorrin-4 C11-methyltransferase: Anacy_1559.
6) Precorrin 5 => Precorrin 6X. Reaction R05219. No gene is listed for this step.
7) Precorrin 6X => Precorrin 6Y. Precorrin 6Y + NADP+ <=> Precorrin 6X + NADPH + H+ (R05150, EC 1.3.1.54). Catalysed by precorrin-6A/cobalt-precorrin-6A reductase: Anacy_4770.
8) Precorrin 6Y => Precorrin 8X. 2 S-Adenosyl-L-methionine + Precorrin 6Y <=> 2 S-Adenosyl-L-homocysteine + Precorrin 8X + CO2 (R05149, EC 2.1.1.132). Catalysed by precorrin-6B C5,15-methyltransferase / cobalt-precorrin-6B C5,C15-methyltransferase: Anacy_5259.
9) Precorrin 8X <=> Hydrogenobyrinate (R05177, EC 5.4.99.61). Catalysed by precorrin-8X/cobalt-precorrin-8 methylmutase: Anacy_0609, Anacy_5142, Anacy_5827.
10) Hydrogenobyrinate => Hydrogenobyrinate a,c diamide. Hydrogenobyrinate + 2 L-Glutamine + 2 ATP + 2 H2O <=> Hydrogenobyrinate a,c diamide + 2 Orthophosphate + 2 L-Glutamate + 2 ADP (R05224, EC 6.3.5.9). Catalysed by cobyrinic acid a,c-diamide synthase: Anacy_1026.
11) Hydrogenobyrinate a,c diamide => Cob(II)yrinate a,c diamide. Hydrogenobyrinate a,c diamide + Cobalt ion + ATP + H2O <=> Cob(II)yrinate a,c diamide + Orthophosphate + ADP + H+ (R05227, EC 6.6.1.2). Catalysed by cobaltochelatase CobN: Anacy_2892.

[Reaction sequence 14]
1) GTP => 2,5-Diamino-6-(5-phospho-D-ribosylamino)pyrimidin-4(3H)-one. GTP + 4 H2O <=> Formate + 2,5-Diamino-6-(5-phospho-D-ribosylamino)pyrimidin-4(3H)-one + 2 Orthophosphate (R00425, EC 3.5.4.25). Catalysed by 3,4-dihydroxy 2-butanone 4-phosphate synthase / GTP cyclohydrolase II: Anacy_2678.
2) 2,5-Diamino-6-(5-phospho-D-ribosylamino)pyrimidin-4(3H)-one => 5-Amino-6-(5'-phosphoribosylamino)uracil. 2,5-Diamino-6-(5-phospho-D-ribosylamino)pyrimidin-4(3H)-one + H2O <=> 5-Amino-6-(5'-phosphoribosylamino)uracil + Ammonia (R03459, EC 3.5.4.26). Catalysed by diaminohydroxyphosphoribosylaminopyrimidine deaminase / 5-amino-6-(5-phosphoribosylamino)uracil reductase: Anacy_0577.

Name of this pathway: Biosynthesis of cofactors - Anabaena cylindrica
KEGG pathway acy01240
Class: Pathway map
